One subsystem of 480.345 (emmamglass/PATHGENN), a genome-scale metabolic model of Moraxella catarrhalis: 6 reactions and 1 gene.
The model file names no subsystems; reactions are grouped by the subsystem or pathway that their identifiers have in BiGG, VMH, KEGG or MetaCyc, so a group may be only a fragment of its pathway.
Gene identifiers with a prefix, such as mcat:MC25239_01014, appear to be sequence matches in KEGG and can belong to other species.

reaction | equation | compartment | EC | gene rule | PMID
2-(2'-methylthio)ethylmalate hydroxymutase | 2-(2'-Methylthio)ethylmalate <=> 3-(2'-Methylthio)ethylmalate | cytosol | 5.4.4.- | mcat:MC25239_01014 | -
2-(3'-methylthio)heptylmalate hydroxymutase | 2-(7'-Methylthio)heptylmalate <=> 3-(7'-Methylthio)heptylmalate | cytosol | 5.4.4.- | mcat:MC25239_01014 | -
2-(3'-methylthio)butylmalate hydroxymutase | 2-(4'-Methylthio)butylmalate <=> 3-(4'-Methylthio)butylmalate | cytosol | 5.4.4.- | mcat:MC25239_01014 | -
2-(3'-methylthio)pentylmalate hydroxymutase | 2-(5'-Methylthio)pentylmalate <=> 3-(5'-Methylthio)pentylmalate | cytosol | 5.4.4.- | mcat:MC25239_01014 | -
2-(3'-methylthio)hexylmalate hydroxymutase | 2-(6'-Methylthio)hexylmalate <=> 3-(6'-Methylthio)hexylmalate | cytosol | 5.4.4.- | mcat:MC25239_01014 | -
2-(3'-methylthio)propylmalate hydroxymutase | 2-(3'-Methylthio)propylmalate <=> 3-(3'-Methylthio)propylmalate | cytosol | 5.4.4.- | mcat:MC25239_01014 | -

Subsystem: Glucosinolate biosynthesis